Tryptophan metabolism in Mycobacterium abscessus 5S 0421
Subsystem of AGORA2 Mycobacterium abscessus 5S 0421, a genome-scale metabolic model of Mycobacterium abscessus 5S 0421, version 2.01. It holds 9 reactions and 24 genes.
Reactions are grouped by the subsystem they have in other AGORA2 strains.

- 2 Acetyl-CoA ⇌ Acetoacetyl-CoA + CoA in the cytoplasm. Acetyl Coenzyme A C-Acetyltransferase (EC 2.3.1.9), encoded by HK04_RS25300 or HK04_RS01080 or HK04_RS05950 or HK04_RS10925 or HK04_RS20535 or HK04_RS00025 or HK04_RS22125 or HK04_RS23410 or HK04_RS01995 or HK04_RS24740 or HK04_RS24250 or HK04_RS09145 or HK04_RS10925 or HK04_RS22125 or HK04_RS01080 or HK04_RS05950 or HK04_RS0125455 or HK04_RS23410 or HK04_RS24250 or HK04_RS24740.
- chorismate + L-glutamine → anthranilate + L-glutamate + H+ + Pyruvate in the cytoplasm. anthranilate synthase (EC 4.1.3.27), encoded by 1001729.3.1788_1.peg or 1001729.3.4486_2.peg.
- anthranilate + 5-Phospho-alpha-D-ribose 1-diphosphate → Diphosphate + N-(5-Phospho-D-ribosyl)anthranilate in the cytoplasm. anthranilate phosphoribosyltransferase (EC 2.4.2.18), encoded by 1001729.3.1129_5.peg.
- N-(5-Phospho-D-ribosyl)anthranilate ⇌ 1-(2-Carboxyphenylamino)-1-deoxy-D-ribulose 5-phosphate in the cytoplasm. phosphoribosylanthranilate isomerase (EC 5.3.1.24), encoded by 1001729.3.1796_7.peg.
- 1-(2-Carboxyphenylamino)-1-deoxy-D-ribulose 5-phosphate + H+ → C-(3-Indolyl)-glycerol 3-phosphate + CO2 + H2O in the cytoplasm. indole-3-glycerol-phosphate synthase (EC 4.1.1.48), encoded by 1001729.3.1786_9.peg.
- C-(3-Indolyl)-glycerol 3-phosphate + L-serine → Glyceraldehyde 3-phosphate + H2O + L-tryptophan in the cytoplasm. tryptophan synthase (indoleglycerol phosphate) (EC 4.2.1.20), encoded by 1001729.3.1784_10.peg or 1001729.3.1785_11.peg.
- C-(3-Indolyl)-glycerol 3-phosphate ⇌ Glyceraldehyde 3-phosphate + Indole in the cytoplasm. (1S,2R)-1-C-(indol-3-yl)glycerol 3-phosphate (EC 4.2.1.20), encoded by HK04_RS16735 and HK04_RS16740.
- Indole + L-serine → H2O + L-tryptophan in the cytoplasm. tryptophan synthase (indole) (EC 4.2.1.122, 4.2.1.20), encoded by HK04_RS16740 and HK04_RS16735.
- chorismate + Ammonium → anthranilate + H2O + H+ + Pyruvate in the cytoplasm. anthranilate synthase 2 (EC 4.1.3.27), encoded by HK04_RS16720 and HK04_RS03600.

Genes: HK04_RS25300, HK04_RS01080, HK04_RS05950, HK04_RS10925, HK04_RS20535, HK04_RS00025, HK04_RS22125, HK04_RS23410, HK04_RS01995, HK04_RS24740, HK04_RS24250, HK04_RS09145, HK04_RS0125455, 1001729.3.1129_5.peg, 1001729.3.1788_1.peg, 1001729.3.4486_2.peg, HK04_RS16720, HK04_RS03600, 1001729.3.1786_9.peg, 1001729.3.1796_7.peg, 1001729.3.1784_10.peg, 1001729.3.1785_11.peg, HK04_RS16740, HK04_RS16735